SRR9222265.asm1 (Gibbons-Lab/2021_microbiome_course_data): Secondary transporters
Organism: an organism or community that the file does not name
6 reactions and 5 genes.
The model file names no subsystems; reactions are grouped by the subsystem or pathway that their identifiers have in BiGG, VMH, KEGG or MetaCyc, so a group may be only a fragment of its pathway.

1. ABG4t2
   4-aminobenzoate-glutamate [extracellular space] + H+ [extracellular space] => 4-aminobenzoate-glutamate [cytosol] + H+ [cytosol]
   Genes: k141_103_92

2. CAt6
   Calcium [cytosol] + Sodium [extracellular space] <=> Calcium [extracellular space] + Sodium [cytosol]
   Genes: k141_136_34
   Rhea 29255, 29256; MetaNetX MNXR96460

3. GALt2_3
   Beta D-Galactose [extracellular space] + H+ [extracellular space] => Beta D-Galactose [cytosol] + H+ [cytosol]

4. NAt6
   H+ [extracellular space] + Sodium [extracellular space] => H+ [cytosol] + Sodium [cytosol]
   Genes: k141_145_266

5. D sorbitol transport in via proton symport (SBTt2)
   H+ [extracellular space] + D-Sorbitol [extracellular space] => H+ [cytosol] + D-Sorbitol [cytosol]
   Genes: k141_88_77
   MetaNetX MNXR104291

6. Major Facilitator(MFS) TCDB:2.A.1.14.6 (r2136)
   Sodium [extracellular space] + Phosphate [extracellular space] => Sodium [cytosol] + Phosphate [cytosol]
   Genes: k141_110_6
   MetaNetX MNXR102849